Lactobacillus sakei subsp sakei DSM 20017 JCM 1157 (complicatedZ/CGP): Nucleotide salvage pathway
Organism: an organism or community that the file does not name
4 reactions and 4 genes.

reaction | equation | compartment | EC | gene rule | PMID
ADPT: Adenine Phosphoribosyltransferase | Adenine + 5-Phospho-alpha-D-ribose 1-diphosphate => AMP + Diphosphate | cytosol | 2.4.2.7, 2.4.2.8 | LEUCM_RS05910 | -
GUAPRT: Guanine Phosphoribosyltransferase | Guanine + 5-Phospho-alpha-D-ribose 1-diphosphate => GMP + Diphosphate | cytosol | 2.4.2.22, 2.4.2.7, 2.4.2.8 | LEUCM_RS04255 | -
HXPRT: Hypoxanthine Phosphoribosyltransferase (Hypoxanthine) | Hypoxanthine + 5-Phospho-alpha-D-ribose 1-diphosphate => IMP + Diphosphate | cytosol | 2.4.2.8 | LEUCM_RS04255 | -
UPPRT: uracil phosphoribosyltransferase | 5-Phospho-alpha-D-ribose 1-diphosphate + uracil => Diphosphate + UMP | cytosol | 2.4.2.9 | (LEUCM_RS06500 or LEUCM_RS07410) and LEUCM_RS07410 | -

Genes: LEUCM_RS05910, LEUCM_RS04255, LEUCM_RS06500, LEUCM_RS07410